Reactions with no subsystem in an organism or community that the file does not name (part 1 of 2)
Subsystem of TBepi2754 (celawson87/reverseEcology), a genome-scale metabolic model of an organism or community that the file does not name. It holds 198 reactions and 82 genes.

1. aminopeptidase
   H2O + met-L-ala-L + H+ <-> L-Alanine + L-Methionine  (cytosol)
   Genes: TBepi2754_CDS_1826 or TBepi2754_CDS_2184 or (TBepi2754_CDS_2675 or TBepi2754_CDS_1597) or TBepi2754_CDS_1549

2. aminopeptidase
   ala-L-Thr-L + H2O <-> L-Alanine + L-Threonine  (cytosol)
   Genes: TBepi2754_CDS_1826 or TBepi2754_CDS_1549 or TBepi2754_CDS_2184 or (TBepi2754_CDS_2675 or TBepi2754_CDS_1597)

3. aminopeptidase
   ala-L-glu-L + H2O <-> L-Alanine + L-Glutamate  (cytosol)
   Genes: TBepi2754_CDS_1826 or TBepi2754_CDS_1549 or TBepi2754_CDS_2184 or (TBepi2754_CDS_2675 or TBepi2754_CDS_1597)

4. aminopeptidase
   gly-glu-L + H2O <-> L-Glutamate + Glycine  (cytosol)
   Genes: TBepi2754_CDS_1826 or TBepi2754_CDS_1549 or TBepi2754_CDS_2184 or (TBepi2754_CDS_2675 or TBepi2754_CDS_1597)

5. 4-Hydroxy-L-glutamate:2-oxoglutarate aminotransferase, EC 2.6.1.23
   2-Oxoglutarate + 4-Hydroxy-L-glutamate <-> 4-Hydroxy-2-oxoglutarate + L-Glutamate  (cytosol)
   Genes: TBepi2754_CDS_1531

6. 10-Formyltetrahydrofolate:L-glutamate ligase (ADP-forming), EC 6.3.2.12, 6.3.2.17
   L-Glutamate + ATP + 10-Formyltetrahydrofolate -> 10-Formyl-THF-L-glutamate + H+ + Phosphate + ADP  (cytosol)
   Genes: TBepi2754_CDS_2317 and TBepi2754_CDS_2317

7. aminopeptidase, EC 3.4.13.18
   gly-asp-L + H2O <-> L-Aspartate + Glycine  (cytosol)
   Genes: TBepi2754_CDS_1826 or TBepi2754_CDS_1549 or TBepi2754_CDS_2184 or (TBepi2754_CDS_2675 or TBepi2754_CDS_1597)

8. Gly-Cys aminopeptidase, EC 3.4.11.2
   H2O + Gly-Cys <-> L-Cysteine + Glycine  (cytosol)
   Genes: TBepi2754_CDS_1826 or TBepi2754_CDS_1549 or TBepi2754_CDS_2184 or (TBepi2754_CDS_2675 or TBepi2754_CDS_1597)

9. aminopeptidase
   gly-asn-L + H2O <-> L-Asparagine + Glycine  (cytosol)
   Genes: TBepi2754_CDS_1826 or TBepi2754_CDS_1549 or TBepi2754_CDS_2184 or (TBepi2754_CDS_2675 or TBepi2754_CDS_1597)

10. Gly-Leu aminopeptidase, EC 3.4.11.2
   Gly-Leu + H2O <-> L-Leucine + Glycine  (cytosol)
   Genes: TBepi2754_CDS_1826 or TBepi2754_CDS_1549 or TBepi2754_CDS_2184 or (TBepi2754_CDS_2675 or TBepi2754_CDS_1597)

11. aminopeptidase, EC 3.4.13.18
   L-alanylglycine + H2O <-> L-Alanine + Glycine  (cytosol)
   Genes: TBepi2754_CDS_1826 or TBepi2754_CDS_1549 or TBepi2754_CDS_2184 or (TBepi2754_CDS_2675 or TBepi2754_CDS_1597)

12. aminopeptidase, EC 3.4.13.18
   Gly-Gln + H2O <-> L-Glutamine + Glycine  (cytosol)
   Genes: TBepi2754_CDS_1826 or TBepi2754_CDS_1549 or TBepi2754_CDS_2184 or (TBepi2754_CDS_2675 or TBepi2754_CDS_1597)

13. Gly-Phe aminopeptidase, EC 3.4.11.2
   Gly-Phe + H2O <-> L-Phenylalanine + Glycine  (cytosol)
   Genes: TBepi2754_CDS_1826 or TBepi2754_CDS_1549 or TBepi2754_CDS_2184 or (TBepi2754_CDS_2675 or TBepi2754_CDS_1597)

14. Gly-Try aminopeptidase, EC 3.4.11.2
   Gly-Tyr + H2O <-> Glycine + L-Tyrosine  (cytosol)
   Genes: TBepi2754_CDS_1826 or TBepi2754_CDS_1549 or TBepi2754_CDS_2184 or (TBepi2754_CDS_2675 or TBepi2754_CDS_1597)

15. aminopeptidase, EC 3.4.13.18
   Gly-Met + H2O <-> Glycine + L-Methionine  (cytosol)
   Genes: TBepi2754_CDS_1826 or TBepi2754_CDS_1549 or TBepi2754_CDS_2184 or (TBepi2754_CDS_2675 or TBepi2754_CDS_1597)

16. thiazole phosphate synthesis
   L-Cysteine + ATP + 1-deoxy-D-xylulose5-phosphate + L-Tyrosine -> AMP + H2O + 4-Hydroxy-benzylalcohol + 4-Methyl-5--2-phosphoethyl-thiazole + L-Alanine + CO2 + PPi  (cytosol)
   Genes: TBepi2754_CDS_2304 and unknown gene and (TBepi2754_CDS_2744 or TBepi2754_CDS_2217 or TBepi2754_CDS_2664) and unknown genes

17. aminopeptidase, EC 3.4.13.18
   ala-L-asp-L + H2O <-> L-Aspartate + L-Alanine  (cytosol)
   Genes: TBepi2754_CDS_1826 or TBepi2754_CDS_1549 or TBepi2754_CDS_2184 or (TBepi2754_CDS_2675 or TBepi2754_CDS_1597)

18. aminopeptidase, EC 3.4.13.18
   Ala-His + H2O <-> L-Alanine + L-Histidine  (cytosol)
   Genes: TBepi2754_CDS_1826 or TBepi2754_CDS_1549 or TBepi2754_CDS_2184 or (TBepi2754_CDS_2675 or TBepi2754_CDS_1597)

19. aminopeptidase, EC 3.4.13.18
   Ala-Gln + H2O <-> L-Glutamine + L-Alanine  (cytosol)
   Genes: TBepi2754_CDS_1826 or TBepi2754_CDS_1549 or TBepi2754_CDS_2184 or (TBepi2754_CDS_2675 or TBepi2754_CDS_1597)

20. O-Succinyl-L-homoserine succinate-lyase (adding cysteine), EC 2.5.1.48
   Succinate + Cystathionine <-> L-Cysteine + O-Succinyl-L-homoserine  (cytosol)
   Genes: TBepi2754_CDS_2077

21. Lactose galactohydrolase, EC 3.2.1.108, 3.2.1.23
   LACT + H2O <-> D-Glucose + Galactose  (cytosol)
   Genes: TBepi2754_CDS_1969

22. beta-glucosidase (methyl-alpha-D-glucoside), EC 3.2.1.21
   alpha-Methyl-D-glucoside + H2O <-> D-Glucose + Methanol  (cytosol)
   Genes: TBepi2754_CDS_2188

23. xylose isomerase, EC 5.3.1.5
   D-Glucose <-> D-Fructose  (cytosol)
   Genes: TBepi2754_CDS_2147

24. beta-glucosidase, EC 3.2.1.21
   H2O + beta-Methylglucoside <-> D-Glucose + Methanol  (cytosol)
   Genes: TBepi2754_CDS_2188

25. 2-Methylpropanoyl-CoA:oxygen 2,3-oxidoreductase, EC 1.3.99.2
   O2 + 2 Isobutyryl-CoA -> 2 H2O + 2 Methacrylyl-CoA  (cytosol)
   Genes: TBepi2754_CDS_2754

26. aldehyde dehydrogenase (glyoxylate, NAD)
   H2O + Glyoxalate + NAD <-> Oxalate + NADH + 2 H+  (cytosol)
   Genes: TBepi2754_CDS_1951 or TBepi2754_CDS_1900 or TBepi2754_CDS_1952 or TBepi2754_CDS_2226

27. 10-methyl-trans-undec-2-enoyl-ACP:NAD+ oxidoreductase (A-specific), EC 1.3.1.0
   10-methyl-trans-undec-2-enoyl-ACP + H+ + NADH -> NAD + 10-methyl-undecanoyl-ACP  (cytosol)
   Genes: TBepi2754_CDS_1703

28. 10-methyl-undecanoyl-ACP:malonyl-[acyl-carrier-protein] C-acyltransferase (decarboxylating), EC 2.3.1.0
   Malonyl-acyl-carrierprotein- + H+ + 10-methyl-undecanoyl-ACP -> ACP + 12-methyl-3-oxo-tridecanoyl-ACP + CO2  (cytosol)
   Genes: TBepi2754_CDS_2222 and TBepi2754_CDS_2224

29. 2-methylpropionyl-CoA:[acyl-carrier-protein] transferase, EC 2.3.1.0
   ACP + Isobutyryl-CoA <-> isobutyryl-ACP + CoA  (cytosol)
   Genes: TBepi2754_CDS_2221

30. 2-methylpropionyl-ACP:malonyl-[acyl-carrier-protein] C-acyltransferase (decarboxylating), EC 2.3.1.0
   isobutyryl-ACP + Malonyl-acyl-carrierprotein- + H+ -> ACP + CO2 + 4-methyl-3-oxo-pentanoyl-ACP  (cytosol)
   Genes: TBepi2754_CDS_2222 and TBepi2754_CDS_2224

31. 13-methyl-tetra-decanoyl-ACP:[acyl-carrier-protein] transferase, EC 2.3.1.0
   13-methyl-tetra-decanoyl-ACP + CoA <-> ACP + fa3coa  (cytosol)
   Genes: TBepi2754_CDS_2221

32. isopentadecanoyl-1-acylglycerol-3-phosphate O-acyltransferase, EC 2.3.1.51
   1-isopentadecanoyl-sn-glycerol 3-phosphate + fa3coa -> 1,2-diisopentadecanoyl-sn-glycerol 3-phosphate + CoA  (cytosol)
   Genes: TBepi2754_CDS_2477 or TBepi2754_CDS_2202 or TBepi2754_CDS_2588

33. isopentadecanoyl-phosphatidate cytidylyltransferase, EC 2.7.7.41
   1,2-diisopentadecanoyl-sn-glycerol 3-phosphate + CTP <-> PPi + CDP-1,2-diisopentadecanoylglycerol  (cytosol)
   Genes: TBepi2754_CDS_1399

34. isopentadecanoyl-CDPdiacylglycerol:sn-glycerol-3-phosphate 3-phosphatidyltransferase, EC 2.7.8.5
   Glycerol-3-phosphate + CDP-1,2-diisopentadecanoylglycerol <-> Diisopentadecanoylphosphatidylglycerophosphate + CMP  (cytosol)
   Genes: TBepi2754_CDS_1460 or TBepi2754_CDS_2287

35. 14-methyl-hexa-decanoyl-ACP:[acyl-carrier-protein] transferase, EC 2.3.1.0
   14-methyl-hexa-decanoyl-ACP + CoA <-> fa12coa + ACP  (cytosol)
   Genes: TBepi2754_CDS_2221

36. anteisoheptadecanoyl-1-acylglycerol-3-phosphate O-acyltransferase, EC 2.3.1.51
   fa12coa + 1-anteisoheptadecanoyl-sn-glycerol 3-phosphate -> 1,2-dianteisoheptadecanoyl-sn-glycerol 3-phosphate + CoA  (cytosol)
   Genes: TBepi2754_CDS_2477 or TBepi2754_CDS_2202 or TBepi2754_CDS_2588

37. anteisoheptadecanoyl-phosphatidate cytidylyltransferase, EC 2.7.7.41
   1,2-dianteisoheptadecanoyl-sn-glycerol 3-phosphate + CTP <-> CDP-1,2-dianteisoheptadecanoylglycerol + PPi  (cytosol)
   Genes: TBepi2754_CDS_1399

38. anteisoheptadecanoyl-CDPdiacylglycerol:sn-glycerol-3-phosphate 3-phosphatidyltransferase, EC 2.7.8.5
   CDP-1,2-dianteisoheptadecanoylglycerol + Glycerol-3-phosphate <-> Dianteisoheptadecanoylphosphatidylglycerophosphate + CMP  (cytosol)
   Genes: TBepi2754_CDS_1460 or TBepi2754_CDS_2287

39. stearyl-ACP:[acyl-carrier-protein] transferase, EC 2.3.1.3
   CoA + Octodecanoyl-ACP <-> strcoa + ACP  (cytosol)
   Genes: TBepi2754_CDS_2221

40. stearoyl-1-acylglycerol-3-phosphate O-acyltransferase, EC 2.3.1.51
   strcoa + 1-octadecanoyl-sn-glycerol 3-phosphate -> 1,2-dioctadecanoyl-sn-glycerol 3-phosphate + CoA  (cytosol)
   Genes: TBepi2754_CDS_2477 or TBepi2754_CDS_2202 or TBepi2754_CDS_2588

41. CDP-diacylglycerol synthetase (n-C18:0), EC 2.7.7.41
   1,2-dioctadecanoyl-sn-glycerol 3-phosphate + CTP <-> CDP-1,2-dioctadecanoylglycerol + PPi  (cytosol)
   Genes: TBepi2754_CDS_1399

42. Phosphatidylglycerol synthase (n-C18:0), EC 2.7.8.5
   Glycerol-3-phosphate + CDP-1,2-dioctadecanoylglycerol <-> Phosphatidylglycerophosphate dioctadecanoyl + CMP  (cytosol)
   Genes: TBepi2754_CDS_1460 or TBepi2754_CDS_2287

43. 3-methylbutanoyl-CoA:[acyl-carrier-protein] transferase, EC 2.3.1.0
   Isovaleryl-CoA + ACP <-> isovaleryl-ACP + CoA  (cytosol)
   Genes: TBepi2754_CDS_2221

44. 3-methylbutanoyl-ACP:malonyl-[acyl-carrier-protein] C-acyltransferase (decarboxylating), EC 2.3.1.0
   Malonyl-acyl-carrierprotein- + H+ + isovaleryl-ACP -> ACP + CO2 + 5-methyl-3-oxo-hexanoyl-ACP  (cytosol)
   Genes: TBepi2754_CDS_2222 and TBepi2754_CDS_2224

45. 14-methyl-pentadecanoyl-ACP:[acyl-carrier-protein] transferase, EC 2.3.1.0
   14-methyl-pentadecanoyl-ACP + CoA <-> ACP + fa6coa  (cytosol)
   Genes: TBepi2754_CDS_2221

46. isohexadecanoyl-1-acylglycerol-3-phosphate O-acyltransferase, EC 2.3.1.51
   fa6coa + 1-isohexadecanoyl-sn-glycerol 3-phosphate -> CoA + 1,2-diisohexadecanoyl-sn-glycerol 3-phosphate  (cytosol)
   Genes: TBepi2754_CDS_2477 or TBepi2754_CDS_2202 or TBepi2754_CDS_2588

47. isohexadecanoyl-phosphatidate cytidylyltransferase, EC 2.7.7.41
   CTP + 1,2-diisohexadecanoyl-sn-glycerol 3-phosphate <-> PPi + CDP-1,2-diisohexadecanoylglycerol  (cytosol)
   Genes: TBepi2754_CDS_1399

48. isohexadecanoyl-CDPdiacylglycerol:sn-glycerol-3-phosphate 3-phosphatidyltransferase, EC 2.7.8.5
   Glycerol-3-phosphate + CDP-1,2-diisohexadecanoylglycerol <-> Diisohexadecanoylphosphatidylglycerophosphate + CMP  (cytosol)
   Genes: TBepi2754_CDS_1460 or TBepi2754_CDS_2287

49. 12-methyl-tridecanoyl-ACP:[acyl-carrier-protein] transferase, EC 2.3.1.0
   CoA + 12-methyl-tridecanoyl-ACP <-> fa1coa + ACP  (cytosol)
   Genes: TBepi2754_CDS_2221

50. isotetradecanoyl-1-acylglycerol-3-phosphate O-acyltransferase, EC 2.3.1.51
   fa1coa + 1-isotetradecanoyl-sn-glycerol 3-phosphate -> 1,2-diisotetradecanoyl-sn-glycerol 3-phosphate + CoA  (cytosol)
   Genes: TBepi2754_CDS_2477 or TBepi2754_CDS_2202 or TBepi2754_CDS_2588

51. isotetradecanoyl-phosphatidate cytidylyltransferase, EC 2.7.7.41
   1,2-diisotetradecanoyl-sn-glycerol 3-phosphate + CTP <-> CDP-1,2-diisotetradecanoylglycerol + PPi  (cytosol)
   Genes: TBepi2754_CDS_1399

52. isotetradecanoyl-CDPdiacylglycerol:sn-glycerol-3-phosphate 3-phosphatidyltransferase, EC 2.7.8.5
   CDP-1,2-diisotetradecanoylglycerol + Glycerol-3-phosphate <-> CMP + Diisotetradecanoylphosphatidylglycerophosphate  (cytosol)
   Genes: TBepi2754_CDS_1460 or TBepi2754_CDS_2287

53. 12-methyl-tetra-decanoyl-ACP:[acyl-carrier-protein] transferase, EC 2.3.1.0
   CoA + 12-methyl-tetra-decanoyl-ACP <-> ACP + fa4coa  (cytosol)
   Genes: TBepi2754_CDS_2221

54. anteisopentadecanoyl-1-acylglycerol-3-phosphate O-acyltransferase, EC 2.3.1.51
   1-anteisopentadecanoyl-sn-glycerol 3-phosphate + fa4coa -> 1,2-dianteisopentadecanoyl-sn-glycerol 3-phosphate + CoA  (cytosol)
   Genes: TBepi2754_CDS_2477 or TBepi2754_CDS_2202 or TBepi2754_CDS_2588

55. anteisopentadecanoyl-phosphatidate cytidylyltransferase, EC 2.7.7.41
   1,2-dianteisopentadecanoyl-sn-glycerol 3-phosphate + CTP <-> PPi + CDP-1,2-dianteisopentadecanoylglycerol  (cytosol)
   Genes: TBepi2754_CDS_1399

56. anteisopentadecanoyl-CDPdiacylglycerol:sn-glycerol-3-phosphate 3-phosphatidyltransferase, EC 2.7.8.5
   CDP-1,2-dianteisopentadecanoylglycerol + Glycerol-3-phosphate <-> CMP + Dianteisopentadecanoylphosphatidylglycerophosphate  (cytosol)
   Genes: TBepi2754_CDS_1460 or TBepi2754_CDS_2287

57. 2-methylbutanoyl-CoA:[acyl-carrier-protein] transferase, EC 2.3.1.0
   2-Methylbutyryl-CoA + ACP <-> 2-methylbutyryl-ACP + CoA  (cytosol)
   Genes: TBepi2754_CDS_2221

58. 4-methyl-3-oxo-hexanoyl-ACP:malonyl-[acyl-carrier-protein] C-acyltransferase (decarboxylating), EC 2.3.1.0
   2-methylbutyryl-ACP + Malonyl-acyl-carrierprotein- + H+ -> ACP + CO2 + 4-methyl-3-oxo-hexanoyl-ACP  (cytosol)
   Genes: TBepi2754_CDS_2222 and TBepi2754_CDS_2224

59. tetradecanoyl-ACP:[acyl-carrier-protein] transferase
   Myristoyl-ACP + CoA <-> Myristoyl-CoA + ACP  (cytosol)
   Genes: TBepi2754_CDS_2221

60. myristoyl-1-acylglycerol-3-phosphate O-acyltransferase, EC 2.3.1.51
   Myristoyl-CoA + 1-tetradecanoyl-sn-glycerol 3-phosphate -> 1,2-ditetradecanoyl-sn-glycerol 3-phosphate + CoA  (cytosol)
   Genes: TBepi2754_CDS_2477 or TBepi2754_CDS_2202 or TBepi2754_CDS_2588

61. CDP-diacylglycerol synthetase (n-C14:0), EC 2.7.7.41
   1,2-ditetradecanoyl-sn-glycerol 3-phosphate + CTP <-> PPi + CDP-1,2-ditetradecanoylglycerol  (cytosol)
   Genes: TBepi2754_CDS_1399

62. Phosphatidylglycerol synthase (n-C14:0), EC 2.7.8.5
   Glycerol-3-phosphate + CDP-1,2-ditetradecanoylglycerol <-> Phosphatidylglycerophosphate ditetradecanoyl + CMP  (cytosol)
   Genes: TBepi2754_CDS_1460 or TBepi2754_CDS_2287

63. 15-methyl-hexa-decanoyl-ACP:[acyl-carrier-protein] transferase, EC 2.3.1.0
   CoA + 15-methyl-hexa-decanoyl-ACP <-> ACP + fa11coa  (cytosol)
   Genes: TBepi2754_CDS_2221

64. isoheptadecanoyl-1-acylglycerol-3-phosphate O-acyltransferase, EC 2.3.1.51
   1-isoheptadecanoyl-sn-glycerol 3-phosphate + fa11coa -> CoA + 1,2-diisoheptadecanoyl-sn-glycerol 3-phosphate  (cytosol)
   Genes: TBepi2754_CDS_2477 or TBepi2754_CDS_2202 or TBepi2754_CDS_2588

65. isoheptadecanoyl-phosphatidate cytidylyltransferase, EC 2.7.7.41
   CTP + 1,2-diisoheptadecanoyl-sn-glycerol 3-phosphate <-> CDP-1,2-diisoheptadecanoylglycerol + PPi  (cytosol)
   Genes: TBepi2754_CDS_1399

66. isoheptadecanoyl-CDPdiacylglycerol:sn-glycerol-3-phosphate 3-phosphatidyltransferase, EC 2.7.8.5
   CDP-1,2-diisoheptadecanoylglycerol + Glycerol-3-phosphate <-> CMP + Diisoheptadecanoylphosphatidylglycerophosphate  (cytosol)
   Genes: TBepi2754_CDS_1460 or TBepi2754_CDS_2287

67. 4-methyl-3-oxo-hexanoyl-ACP:NADP+ oxidoreductase, EC 1.1.1.0
   4-methyl-3-oxo-hexanoyl-ACP + NADPH + H+ <-> NADP + 4-methyl-3-hydroxy-hexanoyl-ACP  (cytosol)
   Genes: TBepi2754_CDS_1702 or TBepi2754_CDS_2743 or TBepi2754_CDS_2370

68. 5-methyl-3-oxo-hexanoyl-ACP:NADP+ oxidoreductase, EC 1.1.1.0
   H+ + NADPH + 5-methyl-3-oxo-hexanoyl-ACP <-> 5-methyl-3-hydroxy-hexanoyl-ACP + NADP  (cytosol)
   Genes: TBepi2754_CDS_1702 or TBepi2754_CDS_2743 or TBepi2754_CDS_2370

69. 4-methyl-3-oxo-pentanoyl-ACP:NADP+ oxidoreductase, EC 1.1.1.0
   H+ + NADPH + 4-methyl-3-oxo-pentanoyl-ACP <-> 4-methyl-3-hydroxy-pentanoyl-ACP + NADP  (cytosol)
   Genes: TBepi2754_CDS_1702 or TBepi2754_CDS_2743 or TBepi2754_CDS_2370

70. 12-methyl-3-oxo-tridecanoyl-ACP:NADP+ oxidoreductase, EC 1.1.1.0
   12-methyl-3-oxo-tridecanoyl-ACP + NADPH + H+ <-> NADP + 12-methyl-3-hydroxy-tridecanoyl-ACP  (cytosol)
   Genes: TBepi2754_CDS_1702 or TBepi2754_CDS_2743 or TBepi2754_CDS_2370

71. NCAIR synthetase and NCAIR mutase
   H2CO3 + AIR + ATP -> 5'-Phosphoribosyl-4-carboxy-5-aminoimidazole + ADP + Phosphate + H+  (cytosol)
   Genes: TBepi2754_CDS_1605 and TBepi2754_CDS_230

72. 3-Oxooctodecanoyl-ACP:malonyl-[acyl-carrier-protein] C-acyltransferase (decarboxylating), EC 2.3.1.0
   hexadecanoyl-acp + Malonyl-acyl-carrierprotein- + H+ -> ACP + CO2 + 3-Oxooctodecanoyl-ACP  (cytosol)
   Genes: TBepi2754_CDS_2222 and TBepi2754_CDS_2224

73. 3-Hydroxyoctodecanoyl-ACP:NADP+ oxidoreductase, EC 1.1.1.0
   H+ + 3-Oxooctodecanoyl-ACP + NADPH <-> 3-Hydroxyoctodecanoyl-ACP + NADP  (cytosol)
   Genes: TBepi2754_CDS_1702 or TBepi2754_CDS_2743 or TBepi2754_CDS_2370

74. Peptidoglycan subunit synthesis
   Peptidoglycan polymer (n-1 subunits) + Undecaprenyl-diphospho-N-acetylmuramoyl--N-acetylglucosamine-L-ala-D-glu-meso-2-6-diaminopimeloyl-D-ala-D-ala <-> Peptidoglycan polymer (n subunits) + Bactoprenyl diphosphate  (cytosol)
   Genes: TBepi2754_CDS_2769

75. 2-Methyl-3-oxopropanoate:NAD+ oxidoreductase (CoA-propanoylating), EC 1.2.1.27
   3-Oxo-2-methylpropanoate + NAD + CoA <-> Propionyl-CoA + NADH + CO2  (cytosol)
   Genes: TBepi2754_CDS_2505

76. NAD kinase (dTTP), EC 2.7.1.23
   NAD + TTP <-> NADP + dTDP  (cytosol)
   Genes: TBepi2754_CDS_1448

77. 12-methyl-trans-tetra-dec-2-enoyl-ACP:NAD+ oxidoreductase (A-specific), EC 1.3.1.0
   12-methyl-trans-tetra-dec-2-enoyl-ACP + H+ + NADH -> NAD + 12-methyl-tetra-decanoyl-ACP  (cytosol)
   Genes: TBepi2754_CDS_1703

78. 12-methyl-tetra-decanoyl-ACP:malonyl-[acyl-carrier-protein] C-acyltransferase (decarboxylating), EC 2.3.1.0
   Malonyl-acyl-carrierprotein- + 12-methyl-tetra-decanoyl-ACP + H+ -> 14-methyl-3-oxo-hexa-decanoyl-ACP + ACP + CO2  (cytosol)
   Genes: TBepi2754_CDS_2222 and TBepi2754_CDS_2224

79. 14-methyl-3-oxo-hexa-decanoyl-ACP:NADP+ oxidoreductase, EC 1.1.1.0
   14-methyl-3-oxo-hexa-decanoyl-ACP + NADPH + H+ <-> NADP + 14-methyl-3-hydroxy-hexa-decanoyl-ACP  (cytosol)
   Genes: TBepi2754_CDS_1702 or TBepi2754_CDS_2743 or TBepi2754_CDS_2370

80. myristoyl-lipoteichoic acid synthesis (n=24), linked, N-acetylglucosamine substituted, EC 2.7.8.-
   24 UDP-N-acetylglucosamine + Myristoyllipoteichoic acid (n=24), linked, unsubstituted <-> Myristoyllipoteichoic acid (n=24), linked, N-acetyl-D-glucosamine + 24 UDP  (cytosol)
   Genes: TBepi2754_CDS_2115 or TBepi2754_CDS_2374

81. FACOAL150(ISO), EC 6.2.1.3
   CoA + ATP + H+ + fa3 -> PPi + fa3coa + AMP  (cytosol)
   Genes: TBepi2754_CDS_2585

82. Undecaprenyl-diphospho-N-acetylmuramoyl-(N-acetylglucosamine)-, EC 6.3.1.2
   NH3 + ATP + Undecaprenyl-diphospho-N-acetylmuramoyl--N-acetylglucosamine-L-ala-D-glu-meso-2-6-diaminopimeloyl-D-ala-D-ala -> H+ + ADP + Phosphate + Undecaprenyl-diphospho-N-acetylmuramoyl-(N-acetylglucosamine)-L-alanyl-D-glutaminyl-meso-2,6-diaminopimeloyl-D-alanyl-D-alanine  (cytosol)
   Genes: TBepi2754_CDS_2199

83. anteisoheptadecanoyl-lipoteichoic acid synthesis (n=24), linked, N-acetylglucosamine substituted, EC 2.7.8.-
   Anteisoheptadecanoyllipoteichoic acid (n=24), linked, unsubstituted + 24 UDP-N-acetylglucosamine <-> Anteisoheptadecanoyllipoteichoic acid (n=24), linked, N-acetyl-D-glucosamine + 24 UDP  (cytosol)
   Genes: TBepi2754_CDS_2115 or TBepi2754_CDS_2374

84. trans-Octodec-2-enoyl-ACP:NAD+ oxidoreductase (A-specific), EC 1.3.1.0
   H+ + trans-Octodec-2-enoyl-ACP + NADH -> NAD + Octodecanoyl-ACP  (cytosol)
   Genes: TBepi2754_CDS_1703

85. 13-methyl-trans-tetra-dec-2-enoyl-ACP:NAD+ oxidoreductase (A-specific), EC 1.3.1.0
   13-methyl-trans-tetra-dec-2-enoyl-ACP + H+ + NADH -> NAD + 13-methyl-tetra-decanoyl-ACP  (cytosol)
   Genes: TBepi2754_CDS_1703

86. 13-methyl-tetra-decanoyl-ACP:malonyl-[acyl-carrier-protein] C-acyltransferase (decarboxylating), EC 2.3.1.0
   13-methyl-tetra-decanoyl-ACP + Malonyl-acyl-carrierprotein- + H+ -> 15-methyl-3-oxo-hexa-decanoyl-ACP + ACP + CO2  (cytosol)
   Genes: TBepi2754_CDS_2222 and TBepi2754_CDS_2224

87. 15-methyl-3-oxo-hexa-decanoyl-ACP:NADP+ oxidoreductase, EC 1.1.1.0
   H+ + 15-methyl-3-oxo-hexa-decanoyl-ACP + NADPH <-> 15-methyl-3-hydroxy-hexa-decanoyl-ACP + NADP  (cytosol)
   Genes: TBepi2754_CDS_1702 or TBepi2754_CDS_2743 or TBepi2754_CDS_2370

88. 1-octadec-7-enoyl-sn-glycerol 3-phosphate O-acyltransferase (n-C18:1), EC 2.3.1.51
   Octadecenoyl-ACP + 1-octadec-11-enoyl-sn-glycerol 3-phosphate -> 1,2-dioctadec-11-enoyl-sn-glycerol 3-phosphate + ACP  (cytosol)
   Genes: TBepi2754_CDS_2477 or TBepi2754_CDS_2202 or TBepi2754_CDS_2588

89. CDP-diacylglycerol synthetase (n-C18:1), EC 2.7.7.41
   1,2-dioctadec-11-enoyl-sn-glycerol 3-phosphate + CTP <-> CDP-1,2-dioctadec-11-enoylglycerol + PPi  (cytosol)
   Genes: TBepi2754_CDS_1399

90. Phosphatidylglycerol synthase (n-C18:1), EC 2.7.8.5
   CDP-1,2-dioctadec-11-enoylglycerol + Glycerol-3-phosphate <-> CMP + Phosphatidylglycerophosphate dioctadec-11-enoyl  (cytosol)
   Genes: TBepi2754_CDS_1460 or TBepi2754_CDS_2287

91. 6-methyl-trans-oct-2-enoyl-ACP:NAD+ oxidoreductase (A-specific), EC 1.3.1.0
   H+ + NADH + 6-methyl-trans-oct-2-enoyl-ACP -> 6-methyl-octanoyl-ACP + NAD  (cytosol)
   Genes: TBepi2754_CDS_1703

92. 6-methyl-octanoyl-ACP:malonyl-[acyl-carrier-protein] C-acyltransferase (decarboxylating), EC 2.3.1.0
   Malonyl-acyl-carrierprotein- + H+ + 6-methyl-octanoyl-ACP -> ACP + CO2 + 8-methyl-3-oxo-decanoyl-ACP  (cytosol)
   Genes: TBepi2754_CDS_2222 and TBepi2754_CDS_2224

93. 8-methyl-3-oxo-decanoyl-ACP:NADP+ oxidoreductase, EC 1.1.1.0
   H+ + NADPH + 8-methyl-3-oxo-decanoyl-ACP <-> 8-methyl-3-hydroxy-decanoyl-ACP + NADP  (cytosol)
   Genes: TBepi2754_CDS_1702 or TBepi2754_CDS_2743 or TBepi2754_CDS_2370

94. succinate dehyrdogenase
   Ubiquinone-8 + FADH2 -> FAD + Ubiquinol-8  (cytosol)
   Genes: TBepi2754_CDS_1759 and TBepi2754_CDS_1758

95. 1-tetradecanoyl-sn-glycerol 3-phosphate O-acyltransferase (n-C12:0), EC 2.3.1.51
   Dodecanoyl-ACP + 1-dodecanoyl-sn-glycerol 3-phosphate -> 1,2-didodecanoyl-sn-glycerol 3-phosphate + ACP  (cytosol)
   Genes: TBepi2754_CDS_2477 or TBepi2754_CDS_2202 or TBepi2754_CDS_2588

96. CDP-diacylglycerol synthetase (n-C12:0), EC 2.7.7.41
   CTP + 1,2-didodecanoyl-sn-glycerol 3-phosphate <-> CDP-1,2-didodecanoylglycerol + PPi  (cytosol)
   Genes: TBepi2754_CDS_1399

97. Phosphatidylglycerol synthase (n-C12:0), EC 2.7.8.5
   CDP-1,2-didodecanoylglycerol + Glycerol-3-phosphate <-> CMP + Phosphatidylglycerophosphate didodecanoyl  (cytosol)
   Genes: TBepi2754_CDS_1460 or TBepi2754_CDS_2287

98. 10-methyl-trans-dodec-2-enoyl-ACP:NAD+ oxidoreductase (A-specific), EC 1.3.1.0
   H+ + 10-methyl-trans-dodec-2-enoyl-ACP + NADH -> NAD + 10-methyl-dodecanoyl-ACP  (cytosol)
   Genes: TBepi2754_CDS_1703

99. 10-methyl-dodecanoyl-ACP:malonyl-[acyl-carrier-protein] C-acyltransferase (decarboxylating), EC 2.3.1.0
   Malonyl-acyl-carrierprotein- + H+ + 10-methyl-dodecanoyl-ACP -> ACP + 12-methyl-3-oxo-tetra-decanoyl-ACP + CO2  (cytosol)
   Genes: TBepi2754_CDS_2222 and TBepi2754_CDS_2224